# De Novo Triacylglycerol Biosynthesis TG(24:1(15Z)/14:0/22:2(13Z,16Z)) (SMP0137115)

Organism: Mus musculus
Category: Metabolite Pathway / Metabolic

## Summary
A triglyceride (TG, triacylglycerol, TAG, or triacylglyceride) is an ester derived from glycerol and three fatty acids. Triglycerides are the main constituents of body fat in humans and other animals, as well as vegetable fat. They are also present in the blood to enable the bidirectional transference of adipose fat and blood glucose from the liver, and are a major component of human skin oils. (Wikipedia) De novo biosynthesis of triglycerides is also known as the phosphatidic acid pathway, and it is mainly associated with the liver and adipose tissue. All membrane-localized enzymes are coloured dark green in the image. First, dihydroxyacetone phosphate (or glycerone phosphate) from glycolysis is used by the cytosolic enzyme glycerol-3-phosphate dehydrogenase [NAD(+)] to synthesize sn-glycerol 3-phosphate. Second, the mitochondrial outer membrane enzyme glycerol-3-phosphate acyltransferase esterifies an acyl-group to the sn-1 position of sn-glycerol 3-phosphate to form 1-acyl-sn-glycerol 3-phosphate (lysophosphatidic acid or LPA). The next three steps are localized to the endoplasmic reticulum membrane. The enzyme 1-acyl-sn-glycerol-3-phosphate acyltransferase converts LPA into phosphatidic acid (1,2-diacyl-sn-glycerol 3-phosphate) by esterifying an acyl-group to the sn-2 position of the glycerol backbone. Next, magnesium-dependent phosphatidate phosphatase catalyzes the conversion of phosphatidic acid into diacylglycerol. Last, the enzyme diacylglycerol O-acyltransferase synthesizes triacylglycerol from diacylglycerol and a fatty acyl-CoA.

## Reactions among these elements
1. Dihydroxyacetone phosphate + NADH => Glycerol 3-phosphate + NAD; enzyme: Glycerol-3-phosphate dehydrogenase [NAD(+)], cytoplasmic (Gpd1)
2. Nervonoyl-CoA + Glycerol 3-phosphate => Coenzyme A + LysoPA(24:1(15Z)/0:0); enzyme: Glycerol-3-phosphate acyltransferase (Gpam)
3. LysoPA(24:1(15Z)/0:0) + Tetradecanoyl-CoA  => Coenzyme A + PA(24:1(15Z)/14:0); enzyme: 1-Acyl-sn-glycerol-3-phosphate acyltransferase
4. PA(24:1(15Z)/14:0) + Water => DG(24:1(15Z)/14:0/0:0) + Phosphate; enzyme: Phosphatidate phosphatase
5. DG(24:1(15Z)/14:0/0:0) + Docosadienoyl-CoA => TG(24:1(15Z)/14:0/22:2(13Z,16Z)) + Coenzyme A; enzyme: Diacylglycerol O-acyltransferase

## Proteins
Glycerol-3-phosphate dehydrogenase [NAD(+)], cytoplasmic (Gpd1, P13707); Glycerol-3-phosphate dehydrogenase [NAD(+)], cytoplasmic (Gpd1, Q5DTS5); Glycerol-3-phosphate acyltransferase; 1-acyl-sn-glycerol-3-phosphate acyltransferase

## Genes in the diagram
Gpam, Agpat1, Lpin1, Dgat1

## Metabolites
Coenzyme A; DG(24:1(15Z)/14:0/0:0); Dihydroxyacetone phosphate; Docosadienoyl-CoA; Glycerol 3-phosphate; Hydrogen Ion; LysoPA(24:1(15Z)/0:0); NAD; NADH; Nervonoyl-CoA; PA(24:1(15Z)/14:0); Phosphate; Tetradecanoyl-CoA ; TG(24:1(15Z)/14:0/22:2(13Z,16Z)); Water

## References
PMID 3027100, PMID 3755721, PMID 3015943, PMID 1721057, PMID 16682971, PMID 16141072, PMID 9299423, PMID 14656967, PMID 15367102, PMID 11792863, PMID 11138012, PMID 9789033